One subsystem of Lactobacillus rhamnosus GG ATCC 53103 (Tjmoutinho/Lactobacillus), a genome-scale metabolic model of Lacticaseibacillus rhamnosus GG: 12 reactions and 13 genes.
The model file names no subsystems; reactions are grouped by the subsystem or pathway that their identifiers have in BiGG, VMH, KEGG or MetaCyc, so a group may be only a fragment of its pathway.

- ATP + Glucose-1-phosphate <=> PPi + ADPglucose in the cytosol. ATP:alpha-D-glucose-1-phosphate adenylyltransferase (EC 2.7.7.27), encoded by 568703_._30_._peg_._2033 and 568703_._30_._peg_._2034.
- Phosphate + TRHL <=> D-Glucose + beta-D-Glucose 1-phosphate in the cytosol. alpha,alpha-Trehalose:orthophosphate beta-D-glucosyltransferase (EC 2.4.1.64), encoded by 568703_._30_._peg_._936.
- Phosphate + Maltose <=> D-Glucose + beta-D-Glucose 1-phosphate in the cytosol. Maltose:phosphate 1-beta-D-glucosyltransferase (EC 2.4.1.8), encoded by 568703_._30_._peg_._936.
- H2O + Trehalose 6-phosphate <=> D-Glucose + D-glucose-6-phosphate in the cytosol. alpha,alpha-Trehalose-6-phosphate phosphoglucohydrolase (EC 3.2.1.122, 3.2.1.93), encoded by 568703_._30_._peg_._603.
- H2O + Amylotriose <=> D-Glucose + Maltose in the cytosol. Maltodextrin glucosidase (maltotriose) (EC 2.4.1.8, 3.2.1.20), encoded by 568703_._30_._peg_._2711.
- H2O + TRHL <=> 2 D-Glucose in the cytosol. alpha,alpha-Trehalose glucohydrolase (EC 3.2.1.28), encoded by 568703_._30_._peg_._53.
- H2O + Maltose => 2 D-Glucose in the cytosol. maltose glucohydrolase (EC 3.2.1.20), encoded by 568703_._30_._peg_._2711 or (568703_._30_._peg_._2690 or 568703_._30_._peg_._2692 or 568703_._30_._peg_._95).
- beta-D-Glucose 1-phosphate <=> beta-D-Glucose 6-phosphate in the cytosol. beta-D-Glucose 1-phosphate 1,6-phosphomutase (EC 5.4.2.6), encoded by 568703_._30_._peg_._937 or 568703_._30_._peg_._937.
- H2O + CELB => 2 beta-D-Glucose in the cytosol. cellobiose glucohydrolase (EC 3.2.1.21), encoded by 568703_._30_._peg_._689.
- H+ + Glucose-1-phosphate + 1,3-Bisphospho-D-glycerate <=> 3-Phosphoglycerate + alpha-D-glucose-1,6-biphosphate in the cytosol. 3-phospho-D-glyceroyl-phosphate:alpha-D-glucose-1-phosphate 6-phosphotransferase (EC 2.7.1.106), encoded by 568703_._30_._peg_._1368.
- H2O + maltose-6-phosphate => D-Glucose + D-glucose-6-phosphate in the cytosol. Maltose-6'-phosphate 6-phosphoglucohydrolase (EC 3.2.1.122), encoded by 568703_._30_._peg_._2716.
- H2O + CELB => 2 D-Glucose in the cytosol. cellobiose glucohydrolase (EC 3.2.1.21, 3.2.1.74), encoded by 568703_._30_._peg_._689.

Subsystem: Starch and sucrose metabolism